EMBL GEMs Desulfovibrio piger: Exchange and demand reactions
Organism: Desulfovibrio piger
140 reactions.

Boundary reactions, extracellular space, both ways: H2O; H+; 2-Phosphoglycolate; L-Leucine; 3'-AMP; 3'-cmp; 3'-GMP; 3-Methylbutanoic acid; L-alanine-D-glutamate-meso-2,6-diaminoheptanedioate; 3'-UMP; 4-Aminobenzoate; L-Alanine; Chloride; 5-Methylthio-D-ribose; L-Arabinose; 4-Aminobutanoate; Acetaldehyde; Acetate; Phosphate; Ammonium; Adenine; 2-Oxoglutarate; L-Malate; L-Asparagine; D-Alanine; L-Glutamine; Glycine; L-Serine; L-Threonine; L-Arginine; Cys-Gly; N-Acetyl-D-glucosamine(anhydrous)N-Acetylmuramic acid; Fe3+; L-Lysine; L-Aspartate; Arsenite; Arsenate; Potassium; L-Proline; Methanol; Butyrate (n-C4:0); Benzoate; Calcium; Magnesium; Mn2+; Co2+; Zinc; Succinate; Formate; CO2; Cu2+; O2; L-Glutamate; Decanoate (n-C10:0); Dodecanoate (n-C12:0); D-Lactate; D-Serine; Hexadecanoate (n-C16:0); Hexadecenoate (n-C16:1); Octadecanoate (n-C18:0); Octadecenoate (n-C18:1); Tetradecanoate (n-C14:0); Ethanol; H2; Fe2+; Enterochelin; Fe-enterobactin; Fumarate; Sn-Glycero-3-phosphoethanolamine; D-Galactonate; D-Glucuronate; D-Glyceraldehyde; Glycine betaine; Glycolate; Glycerol; Guanine; Hydrogen sulfide; Protoheme; L-Homoserine; 4-Hydroxyphenylacetate; Hypoxanthine; L-Isoleucine; Indole; Myo-Inositol; L-Lactate; Two linked disacharide pentapeptide murein units (uncrosslinked, middle of chain); Two disacharide linked murein units, pentapeptide crosslinked tetrapeptide (A2pm->D-ala) (middle of chain); Three disacharide linked murein units (pentapeptide crosslinked tetrapeptide (A2pm->D-ala) tetrapeptide corsslinked tetrapeptide (A2pm->D-ala)) (middle of chain); Two disacharide linked murein units, tetrapeptide corsslinked tetrapeptide (A2pm->D-ala) (middle of chain); Three disacharide linked murein units (tetrapeptide crosslinked tetrapeptide (A2pm->D-ala) & tetrapeptide corsslinked tetrapeptide (A2pm->D-ala)) (middle of chain); Two linked disacharide pentapeptide and tetrapeptide murein units (uncrosslinked, middle of chain); Two linked disacharide tetrapeptide murein units (uncrosslinked, middle of chain); Two linked disacharide tetrapeptide and tripeptide murein units (uncrosslinked, middle of chain); Two linked disacharide pentapeptide and tripeptide murein units (uncrosslinked, middle of chain); Melibiose; L-Methionine; Molybdate; Nitrogen; Nitrite; Nitrate; Nitric oxide; Oxaloacetate; Undecaprenyl diphosphate galactose-rhamnose-mannose-abequose-acetyl; Octanoate (n-C8:0); Phenylacetic acid; Phthiocerol dimycocerosate A (Mtb); (R)-Pantothenate; Propionate (n-C3:0); 1-Propanol; L-Prolinylglycine; Putrescine; Pyruvate; Quinate; Sulfate; Urate; L-Tryptophan; L-Valine; Raffinose; Spermidine; Urea; Salmochelin-S4-Fe-III; Salmochelin-S4; D-Sorbitol; Shikimate; Sulfite; Sulfur; Sucrose; L-tartrate; Thymine; Toluene; Thiosulfate; Tetradecenoate (n-C14:1); Trithionate; Uracil.

Boundary reactions, cytosol, leaves the system: P-Cresol; 4-Hydroxy-benzyl alcohol; 5'-deoxyribose; Bis-molybdopterin guanine dinucleotide; Lipoate (protein bound); Siroheme.